A KEGG organism pathway
Organism: Listeria monocytogenes M7 (serotype 4a) (Prokaryotes > Bacteria > Bacilli > Listeria)
Derived from the reference map by orthology, which does not show that the pathway is active here.

[Reactions]
  3-Oxopropanoate => Acetyl-CoA. 3-Oxopropanoate + CoA + NAD+ <=> Acetyl-CoA + CO2 + NADH + H+ (R00705, EC 1.2.1.18, 1.2.1.27). Catalysed by malonate-semialdehyde dehydrogenase (acetylating) / methylmalonate-semialdehyde dehydrogenase: iolA (LMM7_0409).
  3-Oxopropanoate => Acetyl-CoA. 3-Oxopropanoate + CoA + NADP+ <=> Acetyl-CoA + CO2 + NADPH + H+ (R00706, EC 1.2.1.18). Catalysed by malonate-semialdehyde dehydrogenase (acetylating) / methylmalonate-semialdehyde dehydrogenase: iolA.
  beta-Alanine => Pantothenate. ATP + (R)-Pantoate + beta-Alanine <=> AMP + Diphosphate + Pantothenate (R02473, EC 6.3.2.1). Catalysed by pantoate--beta-alanine ligase: panC (LMM7_1994).
  L-Aspartate => beta-Alanine. L-Aspartate <=> beta-Alanine + CO2 (R00489, EC 4.1.1.11, 4.1.1.15). Catalysed by aspartate 1-decarboxylase: panD (LMM7_1993); glutamate decarboxylase: gadD3 (LMM7_2474), gadD2 (LMM7_2404).

[Compounds on the reference map, across all species]
Acetyl-CoA; L-Aspartate; Malonyl-CoA; beta-Alanine; Propanoyl-CoA; Uracil; L-Histidine; 3-Oxopropanoate; Spermidine; 4-Aminobutanoate; Malonate; Carnosine; 5,6-Dihydrouracil; 4-Aminobutyraldehyde; Spermine; Propynoate; Pantothenate; Propenoyl-CoA; 1,3-Diaminopropane; 3-Hydroxypropanoate; N-Acetyl-beta-alanine; beta-Alanyl-N(pi)-methyl-L-histidine; beta-Alanyl-CoA; 3-Ureidopropionate; D-4'-Phosphopantothenate; Quinolinate; beta-Alanyl-L-arginine; beta-Alanyl-L-lysine; 3-Aminopropanal; 3-Hydroxypropionyl-CoA; beta-Nitropropanoate; 3-Aminopropiononitrile

This pathway is beta-Alanine metabolism - Listeria monocytogenes M7 (serotype 4a).
KEGG pathway lmq00410
Class: Metabolism > Metabolism of other amino acids

[Related pathways]
  Fatty acid biosynthesis; Pyrimidine metabolism; Alanine, aspartate and glutamate metabolism; Arginine and proline metabolism; Cyanoamino acid metabolism; Propanoate metabolism; Pantothenate and CoA biosynthesis
